Reactions with no subsystem in Paraprevotella clara
Subsystem of 454154.0 (lanl/friendlyNets), a genome-scale metabolic model of Paraprevotella clara. It holds 193 reactions and 155 genes.

1. FACOAL160(ISO), EC 6.2.1.3
   fa6 + ATP + CoA -> AMP + fa6coa + PPi  (cytosol)
   Genes: WP_008616794.1

2. DNA replication
   -> DNA replication  (cytosol)
   Genes: WP_118146955.1 and WP_021979904.1 and WP_118146735.1 and (WP_005868751.1 or WP_008621612.1 or WP_008771331.1 or WP_005868746.1) and (WP_004293558.1 or WP_009316564.1 or WP_021981057.1) and WP_118145736.1 and WP_008621942.1 and WP_118146066.1

3. biomass
   0.00280616 Heme + 0.0250106 Peptidoglycan polymer (n subunits) + 0.00280616 Siroheme + 0.0311453 Phosphatidylglycerol dioctadecanoyl + 0.00280616 Mn2+ + 0.00280616 GSH + 0.00280616 Co2+ + 0.0250106 core oligosaccharide lipid A + 0.00280616 Putrescine + 0.0311453 Stearoylcardiolipin (B. subtilis) + 0.00280616 Cl- + 0.00280616 Calomide + 0.00280616 Tetrahydrofolate + 0.00280616 Ubiquinone-8 + 0.00280616 Fe2+ + 0.00280616 Menaquinone 8 + 0.00280616 Riboflavin + 0.00280616 NAD + 40.1102 ATP + 0.219088 L-Glutamate + 0.0908319 UTP + 0.00280616 FMN + 0.00280616 Spermidine + 0.00280616 CoA + 0.0311453 phosphatidylethanolamine dioctadecanoyl + 0.00280616 Sulfate + 0.427934 L-Alanine + DNA replication + 0.00280616 Zn2+ + 0.211073 L-Threonine + 0.00280616 10-Formyltetrahydrofolate + 0.00280616 Pyridoxal phosphate + 0.00280616 BIOT + 0.00280616 ACP + 0.246697 L-Arginine + 0.00280616 S-Adenosyl-L-methionine + 0.0157642 TTP + Protein biosynthesis + 0.135407 GTP + 0.375389 L-Leucine + 0.00280616 Cu2+ + 0.200831 L-Aspartate + 0.184355 L-Proline + 0.0841036 CTP + 0.00280616 2-Demethylmenaquinone 8 + 0.241799 L-Isoleucine + 0.219088 L-Glutamine + 0.00280616 NADP + 0.00280616 5-Methyltetrahydrofolate + 0.00280616 Ca2+ + 0.50987 Glycine + 0.154519 L-Phenylalanine + RNA transcription + 0.0162769 dCTP + 0.200831 L-Asparagine + 0.127801 L-Methionine + 0.00280616 UDP-N-acetylglucosamine + 0.0157642 dATP + 0.352233 L-Valine + 0.0250106 Bactoprenyl diphosphate + 0.120677 L-Tyrosine + 0.0472019 L-Tryptophan + 0.0162769 dGTP + 0.00280616 fe3 + 0.0761465 L-Cysteine + 0.00280616 TPP + 0.0792636 L-Histidine + 35.5403 H2O + 0.00280616 FAD + 0.179456 L-Serine + 0.00280616 K+ + 0.285438 L-Lysine + 0.00280616 Mg -> 0.00280616 apo-ACP + Biomass + 0.0250106 Peptidoglycan polymer (n-1 subunits) + 40 ADP + 40 H+ + 0.4846 PPi + 39.9972 Phosphate + 0.00280616 Dimethylbenzimidazole + 0.00280616 Cobinamide  (cytosol)

4. Peptidoglycan subunit synthesis
   Undecaprenyl-diphospho-N-acetylmuramoyl--N-acetylglucosamine-L-ala-D-glu-meso-2-6-diaminopimeloyl-D-ala-D-ala + Peptidoglycan polymer (n-1 subunits) -> Bactoprenyl diphosphate + Peptidoglycan polymer (n subunits)  (cytosol)

5. aminopeptidase, EC 3.4.13.18
   gly-asp-L + H2O <-> Glycine + L-Aspartate  (cytosol)
   Genes: WP_118145700.1 or WP_118146754.1

6. Gly-Phe aminopeptidase, EC 3.4.11.2
   Gly-Phe + H2O <-> L-Phenylalanine + Glycine  (cytosol)
   Genes: WP_118145700.1 or WP_118146754.1

7. aminopeptidase, EC 3.4.13.18
   L-alanylglycine + H2O <-> L-Alanine + Glycine  (cytosol)
   Genes: WP_118145700.1 or WP_118146754.1

8. Gly-Try aminopeptidase, EC 3.4.11.2
   Gly-Tyr + H2O <-> L-Tyrosine + Glycine  (cytosol)
   Genes: WP_118145700.1 or WP_118146754.1

9. aminopeptidase, EC 3.4.13.18
   Gly-Gln + H2O <-> Glycine + L-Glutamine  (cytosol)
   Genes: WP_118145700.1 or WP_118146754.1

10. Gly-Cys aminopeptidase, EC 3.4.11.2
   Gly-Cys + H2O <-> Glycine + L-Cysteine  (cytosol)
   Genes: WP_118145700.1 or WP_118146754.1

11. methionyl aminopeptidase
   gly-glu-L + H2O <-> L-Glutamate + Glycine  (cytosol)
   Genes: WP_118145700.1 or WP_118146754.1

12. methionyl aminopeptidase
   ala-L-glu-L + H2O <-> L-Glutamate + L-Alanine  (cytosol)
   Genes: WP_118145700.1 or WP_118146754.1

13. methionyl aminopeptidase
   ala-L-Thr-L + H2O <-> L-Threonine + L-Alanine  (cytosol)
   Genes: WP_118145700.1 or WP_118146754.1

14. aminopeptidase, EC 3.4.13.18
   Ala-Gln + H2O <-> L-Alanine + L-Glutamine  (cytosol)
   Genes: WP_118145700.1 or WP_118146754.1

15. aminopeptidase, EC 3.4.13.18
   ala-L-asp-L + H2O <-> L-Alanine + L-Aspartate  (cytosol)
   Genes: WP_118145700.1 or WP_118146754.1

16. aminopeptidase, EC 3.4.13.18
   Ala-His + H2O <-> L-Alanine + L-Histidine  (cytosol)
   Genes: WP_118145700.1 or WP_118146754.1

17. methionyl aminopeptidase
   met-L-ala-L + H2O + H+ <-> L-Alanine + L-Methionine  (cytosol)
   Genes: WP_118145700.1 or WP_118146754.1

18. UDP-N-acetylmuramate-alanine ligase
   ATP + L-Alanine + UDP-MurNAc -> H2O + ADP + Phosphate + UDP-N-acetylmuramoyl-L-alanine  (cytosol)

19. L-methionine:thioredoxin-disulfide S-oxidoreductase [L-methionine (R)-S-oxide-forming], EC 1.8.4.14
   H2O + L-Methionine + trdox <-> L-Methionine (R)-S-oxide + trdrd  (cytosol)
   Genes: WP_118146598.1

20. O3-acetyl-L-serine:thiosulfate 2-amino-2-carboxyethyltransferase (reducing, L-cysteine-forming), EC 2.5.1.47, 2.5.1.49
   H2S2O3 + O-Acetyl-L-serine + trdrd -> Acetate + Sulfite + H+ + L-Cysteine + trdox  (cytosol)
   Genes: WP_118146805.1

21. hydrogen peroxide reductase (thioredoxin), EC 1.11.1.-
   H2O2 + trdrd -> 2 H2O + trdox  (cytosol)
   Genes: WP_021979929.1

22. aminopeptidase, EC 3.4.13.18
   Gly-Met + H2O <-> Glycine + L-Methionine  (cytosol)
   Genes: WP_118145700.1 or WP_118146754.1

23. Gly-Leu aminopeptidase, EC 3.4.11.2
   Gly-Leu + H2O <-> Glycine + L-Leucine  (cytosol)
   Genes: WP_118145700.1 or WP_118146754.1

24. methionyl aminopeptidase
   gly-asn-L + H2O <-> Glycine + L-Asparagine  (cytosol)
   Genes: WP_118145700.1 or WP_118146754.1

25. O-Succinylbenzoyl-CoA 1,4-dihydroxy-2-naphthoate-lyase, EC 4.1.3.36
   Succinylbenzoyl-CoA -> CoA + 1-4-Dihydroxy-2-naphthoate  (cytosol)
   Genes: WP_118146988.1

26. isohexadecanoyl-phosphatidate cytidylyltransferase, EC 2.7.7.41
   1,2-diisohexadecanoyl-sn-glycerol 3-phosphate + CTP -> PPi + H+ + CDP-1,2-diisohexadecanoylglycerol  (cytosol)
   Genes: WP_118146002.1

27. isohexadecanoyl-CDPdiacylglycerol-serine O-phosphatidyltransferase, EC 2.7.8.8
   CDP-1,2-diisohexadecanoylglycerol + L-Serine -> Diisohexadecanoylphosphatidylserine + CMP + 2 H+  (cytosol)
   Genes: WP_021981058.1

28. isohexadecanoyl-phosphatidylserine decarboxylase, EC 4.1.1.65
   2 H+ + Diisohexadecanoylphosphatidylserine -> Diisohexadecanoylphosphatidylethanolamine + CO2  (cytosol)
   Genes: WP_008621244.1

29. Lactose galactohydrolase, EC 3.2.1.108, 3.2.1.23
   LACT + H2O <-> Galactose + D-Glucose  (cytosol)
   Genes: WP_118146662.1 or WP_118147634.1 or WP_118147236.1 or WP_118146143.1 or WP_118147736.1 or WP_118146788.1 or WP_118147563.1 or WP_118147668.1 or WP_118146660.1 or WP_118147737.1 or WP_118146952.1 or WP_118145572.1

30. Maltodextrin glucosidase (maltopentaose)
   Maltopentaose + H2O <-> Maltotetraose + D-Glucose  (cytosol)
   Genes: WP_118146459.1 or WP_118146663.1

31. Maltodextrin glucosidase (maltohexaose)
   Maltohexaose + H2O <-> D-Glucose + Maltopentaose  (cytosol)
   Genes: WP_118146459.1 or WP_118146663.1

32. stearyl-ACP:[acyl-carrier-protein] transferase, EC 2.3.1.3
   Octodecanoyl-ACP + CoA + H+ <-> strcoa + ACP  (cytosol)
   Genes: WP_008619865.1

33. acyl-[acyl-carrier-protein] synthetase  (n-C16:1), EC 6.2.1.20
   hexadecenoate + ATP + ACP -> Hexadecenoyl-ACP + PPi + AMP + 2 H+  (cytosol)
   Genes: WP_118145724.1 or WP_021979430.1

34. laurate-[acyl-carrier-protein] ligase, EC 6.2.1.20
   ATP + ddca + ACP -> PPi + AMP + H+ + Dodecanoyl-ACP  (cytosol)
   Genes: WP_118145724.1 or WP_021979430.1

35. glycerol-3-phosphate acyltransferase (C12:0), EC 2.3.1.15
   Glycerol-3-phosphate + Dodecanoyl-ACP -> 1-dodecanoyl-sn-glycerol 3-phosphate + ACP  (cytosol)
   Genes: WP_118145724.1 or WP_021979430.1

36. acyl-[acyl-carrier-protein] synthetase  (n-C14:1), EC 6.2.1.20
   tetradecenoate + ATP + ACP -> PPi + AMP + 2 H+ + Tetradecenoyl-ACP  (cytosol)
   Genes: WP_118145724.1 or WP_021979430.1

37. glycerol-3-phosphate acyltransferase (C14:1), EC 2.3.1.15
   Tetradecenoyl-ACP + 2 H+ + Glycerol-3-phosphate -> 1-tetradec-7-enoyl-sn-glycerol 3-phosphate + ACP  (cytosol)
   Genes: WP_118145724.1 or WP_021979430.1

38. CDP-diacylglycerol synthetase (n-C14:1), EC 2.7.7.41
   1,2-ditetradec-7-enoyl-sn-glycerol 3-phosphate + CTP -> CDP-1,2-ditetradec-7-enoylglycerol + PPi + H+  (cytosol)
   Genes: WP_118146002.1

39. Phosphatidylserine syntase (n-C14:1), EC 2.7.8.8
   L-Serine + CDP-1,2-ditetradec-7-enoylglycerol -> CMP + 2 H+ + phosphatidylserine ditetradec-7-enoyl  (cytosol)
   Genes: WP_021981058.1

40. Phosphatidylserine decarboxylase (n-C14:1), EC 4.1.1.65
   phosphatidylserine ditetradec-7-enoyl + 2 H+ -> phosphatidylethanolamine ditetradec-7-enoyl + CO2  (cytosol)
   Genes: WP_008621244.1

41. 6-methyl-trans-oct-2-enoyl-ACP:NAD+ oxidoreductase (A-specific), EC 1.3.1.0
   6-methyl-trans-oct-2-enoyl-ACP + NADH + H+ -> 6-methyl-octanoyl-ACP + NAD  (cytosol)
   Genes: WP_008621774.1

42. 5-methyl-3-hydroxy-hexanoyl-ACP hydro-lyase, EC 4.2.1.0
   5-methyl-3-hydroxy-hexanoyl-ACP <-> 5-methyl-trans-hex-2-enoyl-ACP + H2O  (cytosol)
   Genes: WP_008621132.1

43. 5-methyl-trans-hex-2-enoyl-ACP:NAD+ oxidoreductase (A-specific), EC 1.3.1.0
   NADH + H+ + 5-methyl-trans-hex-2-enoyl-ACP -> 5-methyl-hexanoyl-ACP + NAD  (cytosol)
   Genes: WP_008621774.1

44. Glycerophosphodiester phosphodiesterase (Glycerophosphoglycerol), EC 3.1.4.46
   Glycerophosphoglycerol + H2O -> Glycerol-3-phosphate + Glycerol + H+  (cytosol)
   Genes: WP_118147644.1

45. Glycerophosphodiester phosphodiesterase (Glycerophosphoserine), EC 3.1.4.46
   Glycerophosphoserine + H2O <-> L-Serine + H+ + Glycerol-3-phosphate  (cytosol)
   Genes: WP_118147644.1

46. isotetradecanoyl-CDPdiacylglycerol-serine O-phosphatidyltransferase, EC 2.7.8.8
   CDP-1,2-diisotetradecanoylglycerol + L-Serine -> Diisotetradecanoylphosphatidylserine + CMP + 2 H+  (cytosol)
   Genes: WP_021981058.1

47. isotetradecanoyl-phosphatidylserine decarboxylase, EC 4.1.1.65
   2 H+ + Diisotetradecanoylphosphatidylserine -> Diisotetradecanoylphosphatidylethanolamine + CO2  (cytosol)
   Genes: WP_008621244.1

48. Phosphatidylserine syntase (n-C14:0), EC 2.7.8.8
   CDP-1,2-ditetradecanoylglycerol + L-Serine -> phosphatidylserine ditetradecanoyl + CMP + 2 H+  (cytosol)
   Genes: WP_021981058.1

49. Phosphatidylserine decarboxylase (n-C14:0), EC 4.1.1.65
   2 H+ + phosphatidylserine ditetradecanoyl -> phosphatidylethanolamine ditetradecanoyl + CO2  (cytosol)
   Genes: WP_008621244.1

50. Phosphatidylserine syntase (n-C16:1), EC 2.7.8.8
   CDP-1,2-dihexadec-9-enoylglycerol + L-Serine -> phosphatidylserine dihexadec-9-enoyl + CMP + 2 H+  (cytosol)
   Genes: WP_021981058.1

51. Phosphatidylserine decarboxylase (n-C16:1), EC 4.1.1.65
   2 H+ + phosphatidylserine dihexadec-9-enoyl -> phosphatidylethanolamine dihexadec-9enoyl + CO2  (cytosol)
   Genes: WP_008621244.1

52. anteisopentadecanoyl-CDPdiacylglycerol-serine O-phosphatidyltransferase, EC 2.7.8.8
   CDP-1,2-dianteisopentadecanoylglycerol + L-Serine -> Dianteisopentadecanoylphosphatidylserine + CMP + 2 H+  (cytosol)
   Genes: WP_021981058.1

53. anteisopentadecanoyl-phosphatidylserine decarboxylase, EC 4.1.1.65
   2 H+ + Dianteisopentadecanoylphosphatidylserine -> Dianteisopentadecanoylphosphatidylethanolamine + CO2  (cytosol)
   Genes: WP_008621244.1

54. anteisoheptadecanoyl-CDPdiacylglycerol-serine O-phosphatidyltransferase, EC 2.7.8.8
   CDP-1,2-dianteisoheptadecanoylglycerol + L-Serine -> Dianteisoheptadecanoylphosphatidylserine + CMP + 2 H+  (cytosol)
   Genes: WP_021981058.1

55. anteisoheptadecanoyl-phosphatidylserine decarboxylase, EC 4.1.1.65
   2 H+ + Dianteisoheptadecanoylphosphatidylserine -> Dianteisoheptadecanoylphosphatidylethanolamine + CO2  (cytosol)
   Genes: WP_008621244.1

56. Phosphatidylserine syntase (n-C18:0), EC 2.7.8.8
   L-Serine + CDP-1,2-dioctadecanoylglycerol -> CMP + 2 H+ + phosphatidylserine dioctadecanoyl  (cytosol)
   Genes: WP_021981058.1

57. Phosphatidylserine decarboxylase (n-C18:0), EC 4.1.1.65
   phosphatidylserine dioctadecanoyl + 2 H+ -> phosphatidylethanolamine dioctadecanoyl + CO2  (cytosol)
   Genes: WP_008621244.1

58. Phosphatidylserine syntase (n-C12:0), EC 2.7.8.8
   L-Serine + CDP-1,2-didodecanoylglycerol -> CMP + 2 H+ + phosphatidylserine didodecanoyl  (cytosol)
   Genes: WP_021981058.1

59. Phosphatidylserine decarboxylase (n-C12:0), EC 4.1.1.65
   phosphatidylserine didodecanoyl + 2 H+ -> phosphatidylethanolamine didodecanoyl + CO2  (cytosol)
   Genes: WP_008621244.1

60. isopentadecanoyl-CDPdiacylglycerol-serine O-phosphatidyltransferase, EC 2.7.8.8
   CDP-1,2-diisopentadecanoylglycerol + L-Serine -> CMP + 2 H+ + Diisopentadecanoylphosphatidylserine  (cytosol)
   Genes: WP_021981058.1

61. isopentadecanoyl-phosphatidylserine decarboxylase, EC 4.1.1.65
   Diisopentadecanoylphosphatidylserine + 2 H+ -> Diisopentadecanoylphosphatidylethanolamine + CO2  (cytosol)
   Genes: WP_008621244.1

62. isoheptadecanoyl-CDPdiacylglycerol-serine O-phosphatidyltransferase, EC 2.7.8.8
   CDP-1,2-diisoheptadecanoylglycerol + L-Serine -> Diisoheptadecanoylphosphatidylserine + CMP + 2 H+  (cytosol)
   Genes: WP_021981058.1

63. isoheptadecanoyl-phosphatidylserine decarboxylase, EC 4.1.1.65
   2 H+ + Diisoheptadecanoylphosphatidylserine -> Diisoheptadecanoylphosphatidylethanolamine + CO2  (cytosol)
   Genes: WP_008621244.1

64. Phosphatidylserine syntase (n-C18:1), EC 2.7.8.8
   L-Serine + CDP-1,2-dioctadec-11-enoylglycerol -> phosphatidylserine dioctadec-11-enoyl + CMP + 2 H+  (cytosol)
   Genes: WP_021981058.1

65. Phosphatidylserine decarboxylase (n-C18:1), EC 4.1.1.65
   2 H+ + phosphatidylserine dioctadec-11-enoyl -> phosphatidylethanolamine dioctadec-11-enoyl + CO2  (cytosol)
   Genes: WP_008621244.1

66. Phosphatidylserine syntase (n-C16:0), EC 2.7.8.8
   L-Serine + CDP-1,2-dihexadecanoylglycerol -> CMP + 2 H+ + phosphatidylserine dihexadecanoyl  (cytosol)
   Genes: WP_021981058.1

67. Phosphatidylserine decarboxylase (n-C16:0), EC 4.1.1.65
   phosphatidylserine dihexadecanoyl + 2 H+ -> phosphatidylethanolamine dihexadecanoyl + CO2  (cytosol)
   Genes: WP_008621244.1

68. glycerol-3-phosphate acyltransferase (C16:0), EC 2.3.1.15
   Palmitoyl-ACP + 2 H+ + Glycerol-3-phosphate -> 1-hexadecanoyl-sn-glycerol 3-phosphate + ACP  (cytosol)
   Genes: WP_118145724.1 or WP_021979430.1

69. Phosphatidylglycerol synthase (n-C18:0), EC 2.7.8.5
   Glycerol-3-phosphate + CDP-1,2-dioctadecanoylglycerol -> CMP + Phosphatidylglycerophosphate dioctadecanoyl  (cytosol)

70. phosphatidylglycerol phosphate phosphatase (n-C18:0), EC 3.1.3.27
   Phosphatidylglycerophosphate dioctadecanoyl + H2O -> Phosphate + H+ + Phosphatidylglycerol dioctadecanoyl  (cytosol)

71. stearoyl-cardiolipin synthase
   2 Phosphatidylglycerol dioctadecanoyl -> Glycerol + Stearoylcardiolipin (B. subtilis)  (cytosol)

72. NADH dehydrogenase (menaquinone-8 & 0 protons), EC 1.6.5.3
   Menaquinone 8 + NADH + H+ -> Menaquinol 8 + NAD  (cytosol)
   Genes: WP_118147606.1

73. 7-methyl-3-hydroxy-octanoyl-ACP hydro-lyase, EC 4.2.1.0
   7-methyl-3-hydroxy-octanoyl-ACP <-> H2O + 7-methyl-trans-oct-2-enoyl-ACP  (cytosol)
   Genes: WP_008621132.1

74. 7-methyl-trans-oct-2-enoyl-ACP:NAD+ oxidoreductase (A-specific), EC 1.3.1.0
   NADH + 7-methyl-trans-oct-2-enoyl-ACP + H+ -> NAD + 7-methyl-octanoyl-ACP  (cytosol)
   Genes: WP_008621774.1

75. 12-methyl-trans-tetra-dec-2-enoyl-ACP:NAD+ oxidoreductase (A-specific), EC 1.3.1.0
   12-methyl-trans-tetra-dec-2-enoyl-ACP + NADH + H+ -> 12-methyl-tetra-decanoyl-ACP + NAD  (cytosol)
   Genes: WP_008621774.1

76. ATP:L-selenomethione S-adenosyltransferase, EC 2.5.1.6
   Selenomethionine + H2O + ATP -> Se-Adenosylselenomethionine + Phosphate + PPi + H+  (cytosol)
   Genes: WP_005809183.1 or WP_008618822.1

77. methionyl aminopeptidase
   gly-pro-L + H2O -> L-Proline + Glycine  (cytosol)
   Genes: WP_118145700.1 or WP_118146754.1

78. FACOAL150(anteiso), EC 6.2.1.3
   fa4 + ATP + CoA -> fa4coa + PPi + AMP  (cytosol)
   Genes: WP_008616794.1

79. isotetradecanoyl-phosphatidate cytidylyltransferase, EC 2.7.7.41
   1,2-diisotetradecanoyl-sn-glycerol 3-phosphate + CTP -> PPi + H+ + CDP-1,2-diisotetradecanoylglycerol  (cytosol)
   Genes: WP_118146002.1

80. 8-methyl-trans-dec-2-enoyl-ACP:NAD+ oxidoreductase (A-specific), EC 1.3.1.0
   8-methyl-trans-dec-2-enoyl-ACP + NADH + H+ -> 8-methyl-decanoyl-ACP + NAD  (cytosol)
   Genes: WP_008621774.1

81. 14-methyl-trans-pentadec-2-enoyl-ACP:NAD+ oxidoreductase (A-specific), EC 1.3.1.0
   14-methyl-trans-pentadec-2-enoyl-ACP + NADH + H+ -> 14-methyl-pentadecanoyl-ACP + NAD  (cytosol)
   Genes: WP_008621774.1

82. 13-methyl-trans-tetra-dec-2-enoyl-ACP:NAD+ oxidoreductase (A-specific), EC 1.3.1.0
   13-methyl-trans-tetra-dec-2-enoyl-ACP + NADH + H+ -> 13-methyl-tetra-decanoyl-ACP + NAD  (cytosol)
   Genes: WP_008621774.1

83. 10-methyl-trans-undec-2-enoyl-ACP:NAD+ oxidoreductase (A-specific), EC 1.3.1.0
   10-methyl-trans-undec-2-enoyl-ACP + NADH + H+ -> 10-methyl-undecanoyl-ACP + NAD  (cytosol)
   Genes: WP_008621774.1

84. 6-methyl-trans-hept-2-enoyl-ACP:NAD+ oxidoreductase (A-specific), EC 1.3.1.0
   6-methyl-trans-hept-2-enoyl-ACP + NADH + H+ -> 6-methyl-heptanoyl-ACP + NAD  (cytosol)
   Genes: WP_008621774.1

85. 11-methyl-3-hydroxy-dodecanoyl-ACP hydro-lyase, EC 4.2.1.0
   11-methyl-3-hydroxy-dodecanoyl-ACP <-> 11-methyl-trans-dodec-2-enoyl-ACP + H2O  (cytosol)
   Genes: WP_008621132.1

86. 11-methyl-trans-dodec-2-enoyl-ACP:NAD+ oxidoreductase (A-specific), EC 1.3.1.0
   NADH + H+ + 11-methyl-trans-dodec-2-enoyl-ACP -> 11-methyl-dodecanoyl-ACP + NAD  (cytosol)
   Genes: WP_008621774.1

87. guanylate kinase (GMP:dATP)
   H+ + dATP + GMP <-> GDP + dADP  (cytosol)
   Genes: WP_118147694.1

88. RNA transcription
   -> RNA transcription  (cytosol)
   Genes: (WP_008623167.1 or WP_118146759.1) and WP_008618831.1 and WP_021979431.1 and WP_008623093.1 and (WP_008623167.1 or WP_118146759.1) and WP_118147800.1

89. 3-hydroxyacyl-[acyl-carrier-protein] dehydratase (n-C12:1), EC 4.2.1.61
   (R)-3-hydroxy-cis-dodec-5-enoyl-[acyl-carrier protein] <-> trans-3-cis-5-dodecenoyl-[acyl-carrier protein] + H2O  (cytosol)
   Genes: WP_008621132.1

90. murein D,D-carboxypeptidase (murein5p4p) (periplasm), EC 3.4.16.4
   two linked disacharide pentapeptide and tetrapeptide murein units (uncrosslinked, middle of chain) + H2O <-> D-Alanine + two linked disacharide tetrapeptide murein units (uncrosslinked, middle of chain)  (cytosol)
   Genes: WP_021979815.1

91. murein D,D-carboxypeptidase (murein5px4p) (periplasm), EC 3.4.16.4
   two disacharide linked murein units, pentapeptide crosslinked tetrapeptide (A2pm->D-ala) (middle of chain) + H2O <-> D-Alanine + two disacharide linked murein units, tetrapeptide corsslinked tetrapeptide (A2pm->D-ala) (middle of chain)  (cytosol)
   Genes: WP_021979815.1

92. murein D,D-endopeptidase (murein4px4p) (periplasm)
   two disacharide linked murein units, tetrapeptide corsslinked tetrapeptide (A2pm->D-ala) (middle of chain) + H2O <-> two linked disacharide tetrapeptide murein units (uncrosslinked, middle of chain)  (cytosol)
   Genes: WP_021979815.1

93. CDP-diacylglycerol synthetase (n-C12:0), EC 2.7.7.41
   1,2-didodecanoyl-sn-glycerol 3-phosphate + CTP -> CDP-1,2-didodecanoylglycerol + PPi + H+  (cytosol)
   Genes: WP_118146002.1

94. 14-methyl-3-hydroxy-hexa-decanoyl-ACP hydro-lyase, EC 4.2.1.0
   14-methyl-3-hydroxy-hexa-decanoyl-ACP <-> 14-methyl-trans-hexa-dec-2-enoyl-ACP + H2O  (cytosol)
   Genes: WP_008621132.1

95. 14-methyl-trans-hexa-dec-2-enoyl-ACP:NAD+ oxidoreductase (A-specific), EC 1.3.1.0
   NADH + H+ + 14-methyl-trans-hexa-dec-2-enoyl-ACP -> 14-methyl-hexa-decanoyl-ACP + NAD  (cytosol)
   Genes: WP_008621774.1

96. Acetyl-CoA:maltose O-acetyltransferase, EC 2.3.1.79
   Acetyl-CoA + Maltose -> Acetyl-maltose + CoA  (cytosol)
   Genes: WP_118147780.1 or WP_118147678.1

97. aminopeptidase, EC 3.4.13.18
   Ala-Leu + H2O -> L-Leucine + L-Alanine  (cytosol)
   Genes: WP_118145700.1 or WP_118146754.1

98. 15-methyl-3-hydroxy-hexa-decanoyl-ACP hydro-lyase, EC 4.2.1.0
   15-methyl-3-hydroxy-hexa-decanoyl-ACP <-> H2O + 15-methyl-trans-hexa-dec-2-enoyl-ACP  (cytosol)
   Genes: WP_008621132.1

99. 15-methyl-trans-hexa-dec-2-enoyl-ACP:NAD+ oxidoreductase (A-specific), EC 1.3.1.0
   15-methyl-trans-hexa-dec-2-enoyl-ACP + NADH + H+ -> 15-methyl-hexa-decanoyl-ACP + NAD  (cytosol)
   Genes: WP_008621774.1

100. FACOAL170(anteiso), EC 6.2.1.3
   fa12 + ATP + CoA -> fa12coa + PPi + AMP  (cytosol)
   Genes: WP_008616794.1

101. Protein biosynthesis
   -> Protein biosynthesis  (cytosol)
   Genes: WP_008623169.1 or (WP_118147496.1 and WP_118146776.1 and WP_008620767.1 and WP_118147344.1 and WP_021980206.1 and WP_008623133.1 and WP_008621003.1 and WP_008623109.1 and WP_008623112.1 and WP_008622439.1 and WP_008623183.1 and WP_008623118.1 and WP_008616761.1 and WP_008616766.1 and WP_008623099.1 and WP_008622438.1 and WP_118147254.1 and WP_008623125.1 and WP_008622359.1 and WP_008616762.1 and WP_008623131.1 and WP_008623145.1 and WP_008622437.1 and WP_008623143.1 and WP_021980624.1 and WP_008618839.1 and WP_118145897.1 and WP_008623122.1 and WP_021979961.1 and WP_008620769.1 and WP_008623135.1 and WP_008623120.1 and WP_118145768.1 and WP_008623108.1 and WP_008617318.1 and WP_008623141.1 and WP_118146968.1 and WP_008621659.1 and WP_021981033.1 and WP_008623126.1 and WP_008617073.1 and WP_008628166.1 and WP_118146250.1 and WP_039865402.1 and WP_008623116.1 and WP_008620765.1 and WP_008623101.1 and WP_008623148.1 and WP_118145645.1 and WP_008618178.1 and WP_008623110.1 and WP_009392353.1 and WP_008623094.1 and WP_118146765.1 and WP_008630214.1 and WP_008621660.1 and WP_008628177.1 and WP_008622268.1 and WP_008623097.1 and WP_008623129.1 and WP_118146608.1 and WP_008623124.1 and WP_008621002.1 and WP_008623121.1) or WP_118147222.1 or WP_008620676.1 or WP_008623172.1

102. polyphosphate kinase, EC 2.7.4.1
   ATP + Phosphate <-> ADP + PPi  (cytosol)
   Genes: WP_021980534.1

103. dTDP-6-deoxy-L-mannose:NADP+ 4-oxidoreductase, EC 1.1.1.133
   GDP-L-rhamnose + NADP <-> GDP-4-oxo-L-rhamnose + NADPH + H+  (cytosol)
   Genes: WP_118147160.1

104. CDP-diacylglycerol synthetase (n-C16:1), EC 2.7.7.41
   1,2-dihexadec-9-enoyl-sn-glycerol 3-phosphate + CTP -> PPi + H+ + CDP-1,2-dihexadec-9-enoylglycerol  (cytosol)
   Genes: WP_118146002.1

105. anteisopentadecanoyl-phosphatidate cytidylyltransferase, EC 2.7.7.41
   1,2-dianteisopentadecanoyl-sn-glycerol 3-phosphate + CTP -> PPi + H+ + CDP-1,2-dianteisopentadecanoylglycerol  (cytosol)
   Genes: WP_118146002.1

106. N-Acetyl-D-glucosamine(anhydrous)N-Acetylmuramyl-tripeptide amidase
   N-Acetyl-D-glucosamine(anhydrous)N-Acetylmuramyl-tripeptide + H2O <-> L-alanine-D-glutamate-meso-2,6-diaminoheptanedioate + N-Acetyl-D-glucosamine(anhydrous)N-Acetylmuramic acid  (cytosol)
   Genes: WP_118147025.1 or WP_008623059.1

107. anhydrous-N-Acetylmuramyl-tripeptide amidase
   1,6-anhydrous-N-Acetylmuramyl-tripeptide + H2O <-> 1,6-anhydrous-N-Acetylmuramate + L-alanine-D-glutamate-meso-2,6-diaminoheptanedioate  (cytosol)
   Genes: WP_118147025.1 or WP_008623059.1

108. anhydrous-N-Acetylmuramyl-tetrapeptide amidase
   1,6-anhydrous-N-Acetylmuramyl-tetrapeptide + H2O <-> L-alanine-D-glutamate-meso-2,6-diaminoheptanedioate-D-alanine + 1,6-anhydrous-N-Acetylmuramate  (cytosol)
   Genes: WP_118147025.1 or WP_008623059.1

109. N-Acetyl-D-glucosamine(anhydrous)N-Acetylmuramyl-tetrapeptide amidase
   N-Acetyl-D-glucosamine(anhydrous)N-Acetylmuramyl-tetrapeptide + H2O <-> L-alanine-D-glutamate-meso-2,6-diaminoheptanedioate-D-alanine + N-Acetyl-D-glucosamine(anhydrous)N-Acetylmuramic acid  (cytosol)
   Genes: WP_118147025.1 or WP_008623059.1

110. Adenosine 3',5'-bisphosphate 3'-phosphohydrolase, EC 3.1.3.7
   Adenosine 3-5-bisphosphate + H2O -> Phosphate + AMP  (cytosol)
   Genes: WP_118147598.1

111. fatty-acid--CoA ligase (hexadecenoate), peroxisomal
   ATP + CoA + hexadecenoate -> Hexadecenoyl-CoA + PPi + AMP  (cytosol)
   Genes: WP_008616794.1

112. 1-Deoxy-D-xylulose kinase, EC 2.7.1.-
   1-Deoxy-D-xylulose + ATP -> ADP + H+ + 1-deoxy-D-xylulose5-phosphate  (cytosol)
   Genes: WP_118147348.1

113. ATP:D-fructose 6-phosphotransferase, EC 2.7.1.1, 2.7.1.4
   D-Fructose + ATP -> ADP + H+ + D-fructose-6-phosphate  (cytosol)
   Genes: WP_118146825.1

114. D-mannose-6-phosphate aldose-ketose-isomerase, EC 5.3.1.8
   D-mannose-6-phosphate <-> D-fructose-6-phosphate  (cytosol)
   Genes: WP_021980854.1

115. anteisoheptadecanoyl-phosphatidate cytidylyltransferase, EC 2.7.7.41
   1,2-dianteisoheptadecanoyl-sn-glycerol 3-phosphate + CTP -> PPi + H+ + CDP-1,2-dianteisoheptadecanoylglycerol  (cytosol)
   Genes: WP_118146002.1

116. 3-hydroxyacyl-[acyl-carrier-protein] dehydratase (n-C18:0), EC 4.2.1.61
   R-3-Hydroxyoctadecanoyl-acyl-carrierprotein- <-> trans-octadec-2-enoyl-[acyl-carrier protein] + H2O  (cytosol)
   Genes: WP_008621132.1

117. enoyl-[acyl-carrier-protein] reductase (NADH) (n-C18:0), EC 1.3.1.9
   NADH + H+ + trans-octadec-2-enoyl-[acyl-carrier protein] <-> Octadecanoyl-ACP + NAD  (cytosol)
   Genes: WP_008621774.1

118. teichuronic acid (n=45), unlinked, GalNAc-GlcA repeated
   45 UDP-N-acetyl-D-galactosamine + 45 UDPglucuronate <-> teichuronic acid (GlcA + GalNac, 45 repeating unit) + 45 UDP + 45 UMP  (cytosol)
   Genes: WP_118146887.1

119. 10-methyl-3-hydroxy-dodecanoyl-ACP hydro-lyase, EC 4.2.1.0
   10-methyl-3-hydroxy-dodecanoyl-ACP <-> 10-methyl-trans-dodec-2-enoyl-ACP + H2O  (cytosol)
   Genes: WP_008621132.1

120. 10-methyl-trans-dodec-2-enoyl-ACP:NAD+ oxidoreductase (A-specific), EC 1.3.1.0
   NADH + H+ + 10-methyl-trans-dodec-2-enoyl-ACP -> 10-methyl-dodecanoyl-ACP + NAD  (cytosol)
   Genes: WP_008621774.1

121. 3-Oxooctodecanoyl-ACP:malonyl-[acyl-carrier-protein] C-acyltransferase (decarboxylating), EC 2.3.1.0
   hexadecanoyl-acp + Malonyl-acyl-carrierprotein- -> CO2 + ACP + 3-Oxooctodecanoyl-ACP  (cytosol)
   Genes: WP_008621740.1

122. 3-Hydroxyoctodecanoyl-ACP:NADP+ oxidoreductase, EC 1.1.1.0
   3-Oxooctodecanoyl-ACP + NADPH + H+ <-> 3-Hydroxyoctodecanoyl-ACP + NADP  (cytosol)
   Genes: WP_008621344.1 or WP_118146051.1

123. trans-Octodec-2-enoyl-ACP hydro-lyase, EC 4.2.1.0
   3-Hydroxyoctodecanoyl-ACP <-> trans-Octodec-2-enoyl-ACP + H2O  (cytosol)
   Genes: WP_008621132.1

124. FACOAL140(ISO), EC 6.2.1.3
   fa1 + ATP + CoA -> fa1coa + PPi + AMP  (cytosol)
   Genes: WP_008616794.1

125. CDP-diacylglycerol synthetase (n-C18:1), EC 2.7.7.41
   1,2-dioctadec-11-enoyl-sn-glycerol 3-phosphate + CTP -> CDP-1,2-dioctadec-11-enoylglycerol + PPi + H+  (cytosol)
   Genes: WP_118146002.1

126. CDP-diacylglycerol synthetase (n-C16:0), EC 2.7.7.41
   1,2-dihexadecanoyl-sn-glycerol 3-phosphate + CTP -> CDP-1,2-dihexadecanoylglycerol + PPi + H+  (cytosol)
   Genes: WP_118146002.1

127. 9-methyl-trans-dec-2-enoyl-ACP:NAD+ oxidoreductase (A-specific), EC 1.3.1.0
   9-methyl-trans-dec-2-enoyl-ACP + NADH + H+ -> 9-methyl-decanoyl-ACP + NAD  (cytosol)
   Genes: WP_008621774.1

128. 4-methyl-trans-pent-2-enoyl-ACP:NAD+ oxidoreductase (A-specific), EC 1.3.1.0
   4-methyl-trans-pent-2-enoyl-ACP + NADH + H+ -> 4-methyl-pentanoyl-ACP + NAD  (cytosol)
   Genes: WP_008621774.1

129. 12-methyl-trans-tridec-2-enoyl-ACP:NAD+ oxidoreductase (A-specific), EC 1.3.1.0
   12-methyl-trans-tridec-2-enoyl-ACP + NADH + H+ -> 12-methyl-tridecanoyl-ACP + NAD  (cytosol)
   Genes: WP_008621774.1

130. Glycerone phosphate phosphohydrolase (alkaline optimum), EC 3.1.3.1, 3.1.3.2
   H2O + Glycerone-phosphate -> Glycerone + Phosphate  (cytosol)
   Genes: WP_008629039.1 or WP_118147704.1

131. FACOAL170(ISO), EC 6.2.1.3
   fa11 + ATP + CoA -> fa11coa + PPi + AMP  (cytosol)
   Genes: WP_008616794.1

132. 4-methyl-3-hydroxy-hexanoyl-ACP hydro-lyase, EC 4.2.1.0
   4-methyl-3-hydroxy-hexanoyl-ACP <-> 4-methyl-trans-hex-2-enoyl-ACP + H2O  (cytosol)
   Genes: WP_008621132.1

133. 4-methyl-trans-hex-2-enoyl-ACP:NAD+ oxidoreductase (A-specific), EC 1.3.1.0
   NADH + H+ + 4-methyl-trans-hex-2-enoyl-ACP -> 4-methyl-hexanoyl-ACP + NAD  (cytosol)
   Genes: WP_008621774.1

134. FACOAL150(ISO), EC 6.2.1.3
   fa3 + ATP + CoA -> fa3coa + PPi + AMP  (cytosol)
   Genes: WP_008616794.1

135. isopentadecanoyl-phosphatidate cytidylyltransferase, EC 2.7.7.41
   1,2-diisopentadecanoyl-sn-glycerol 3-phosphate + CTP -> PPi + H+ + CDP-1,2-diisopentadecanoylglycerol  (cytosol)
   Genes: WP_118146002.1

136. Dihydrolipoamide:NAD+ oxidoreductase, EC 1.8.1.4
   Dihydrolipoamide + NAD <-> Lipoamide + NADH + H+  (cytosol)
   Genes: WP_118146618.1

137. murein D,D-endopeptidase (murein4px4px4p) (periplasm)
   three disacharide linked murein units (tetrapeptide crosslinked tetrapeptide (A2pm->D-ala) & tetrapeptide corsslinked tetrapeptide (A2pm->D-ala)) (middle of chain) + H2O <-> three disacharide linked murein units (tetrapeptide crosslinked tetrapeptide (A2pm->D-ala), one uncrosslinked tetrapaptide) (middle of chain)  (cytosol)
   Genes: WP_021979815.1

138. 8-methyl-trans-non-2-enoyl-ACP:NAD+ oxidoreductase (A-specific), EC 1.3.1.0
   8-methyl-trans-non-2-enoyl-ACP + NADH + H+ -> 8-methyl-nonanoyl-ACP + NAD  (cytosol)
   Genes: WP_008621774.1

139. 3-hydroxyacyl-[acyl-carrier-protein] dehydratase (n-C14:1), EC 4.2.1.61
   (R)-3-hydroxy-cis-myristol-7-eoyl-[acyl-carrier protein] <-> trans-3-cis-7-myristoleoyl-[acyl-carrier protein] + H2O  (cytosol)
   Genes: WP_008621132.1

140. protein-dithiol:NADP+ oxidoreductase, EC 1.8.1.8
   Protein dithiol + NADP <-> Protein disulfide + NADPH + H+  (cytosol)
   Genes: WP_021980817.1

141. Cystathionine L-homocysteine-lyase (deaminating), EC 4.4.1.8
   Cystathionine + H2O -> NH3 + Pyruvate + Homocysteine  (cytosol)
   Genes: WP_118145566.1

142. UTP:pyruvate 2-O-phosphotransferase, EC 2.7.1.40
   UTP + Pyruvate -> UDP + Phosphoenolpyruvate + H+  (cytosol)
   Genes: WP_008618393.1

143. pyruvate ferredoxin oxidoreductase, EC 1.2.7.1
   Reducedferredoxin + CO2 + Acetyl-CoA + H+ <-> Oxidizedferredoxin + CoA + Pyruvate  (cytosol)
   Genes: WP_118146648.1

144. CTP:pyruvate 2-O-phosphotransferase, EC 2.7.1.40
   Pyruvate + CTP -> Phosphoenolpyruvate + H+ + CDP  (cytosol)
   Genes: WP_008618393.1

145. 2-Acetolactate pyruvate-lyase (carboxylating), EC 2.2.1.6
   Pyruvate + 2-Hydroxyethyl-ThPP -> TPP + ALCTT  (cytosol)

146. (S)-2-Aceto-2-hydroxybutanoate pyruvate-lyase (carboxylating), EC 2.2.1.6
   2-Oxobutyrate + 2-Hydroxyethyl-ThPP <-> TPP + 2-Aceto-2-hydroxybutanoate  (cytosol)
   Genes: WP_021980642.1 and WP_008619867.1

147. 2-Acetolactate methylmutase, EC 5.4.99.3
   ALCTT -> 2-Oxo-3-hydroxyisovalerate  (cytosol)

148. pyruvate carboxylase
   H2O + ATP + CO2 + Pyruvate -> ADP + Phosphate + Oxaloacetate + 2 H+  (cytosol)

149. 3-(indol-3-yl)pyruvate:ferredoxin oxidoreductase (decarboxylating,CoA-indole-acetylating), EC 1.2.7.8
   Indolepyruvate + CoA + Oxidizedferredoxin <-> S-2-(Indol-3-yl)acetyl-CoA + CO2 + Reducedferredoxin  (cytosol)
   Genes: WP_008622099.1

150. 4-amino-2-methyl-5-phosphomethylpyrimidine synthetase
   H2O + NAD + AIR <-> NADH + 2 Formate + 4 H+ + 4-Amino-5-phosphomethyl-2-methylpyrimidine  (cytosol)
   Genes: WP_118146280.1

151. isoheptadecanoyl-phosphatidate cytidylyltransferase, EC 2.7.7.41
   1,2-diisoheptadecanoyl-sn-glycerol 3-phosphate + CTP -> PPi + H+ + CDP-1,2-diisoheptadecanoylglycerol  (cytosol)
   Genes: WP_118146002.1

152. CDP-diacylglycerol synthetase (n-C14:0), EC 2.7.7.41
   1,2-ditetradecanoyl-sn-glycerol 3-phosphate + CTP -> PPi + H+ + CDP-1,2-ditetradecanoylglycerol  (cytosol)
   Genes: WP_118146002.1

153. polyphosphate kinase, EC 2.7.4.1
   ATP + PPi + H+ <-> ADP + Triphosphate  (cytosol)
   Genes: WP_021980534.1

154. adenylate kinase (Inorganic triphosphate)
   AMP + Triphosphate <-> ADP + PPi  (cytosol)
   Genes: WP_008630196.1

155. rxn42230_c0, EC 2.5.1.17
   Reduced-Flavoproteins + 2 Cbi(II) + 2 ATP <-> Oxidized-Flavoproteins + 3 H+ + 2 Triphosphate + 2 Adenosyl cobinamide  (cytosol)
   Genes: WP_118146769.1

156. fatty-acid--CoA ligase (octadecenoate)
   octadecenoate + ATP + CoA -> Octadecenoyl-CoA + PPi + AMP  (cytosol)
   Genes: WP_008616794.1

157. Nucleoside triphosphate pyrophosphorylase (dttp), EC 3.6.1.-
   H2O + TTP -> PPi + 2 H+ + dTMP  (cytosol)
   Genes: WP_118147111.1

158. 4-(phosphonooxy)threonine:NAD oxidoreductase, EC 1.1.1.262
   NAD + 4-(Phosphonooxy)-threonine -> NADH + CO2 + 3-Amino-2-oxopropyl phosphate  (cytosol)
   Genes: WP_118147101.1

159. rxn04132
   5-Hydroxyisourate + H2O -> CO2 + H+ + (R)-Allantoin  (cytosol)

160. rxn04133
   H2O + 5-Hydroxyisourate -> Allantoin + CO2 + H+  (cytosol)

161. RXN-13329
   NH3 + Glyoxalate -> H2O + Iminoglycine  (cytosol)

162. rxn12008, EC 2.5.1.-
   all-trans-Heptaprenyl diphosphate + Isopentenyldiphosphate -> PPi + H+ + Farnesylfarnesylgeraniol  (cytosol)

163. LPS heptose kinase I (LPS core synthesis)
   heptosyl-heptosyl-kdo2-lipidA + ATP -> phospho-heptosyl-heptosyl-kdo2-lipidA + ADP + 4 H+  (cytosol)

164. heptosyltransferase III (LPS core synthesis)
   ADP-L-glycero-D-manno-heptose + phospho-heptosyl-heptosyl-kdo2-lipidA -> ADP + heptosyl-phospho-heptosyl-heptosyl-kdo2-lipidA  (cytosol)

165. LPS heptose kinase II (LPS core synthesis)
   heptosyl-phospho-heptosyl-heptosyl-kdo2-lipidA + ATP -> phospho-heptosyl-phospho-heptosyl-heptosyl-kdo2-lipidA + ADP + H+  (cytosol)

166. 3-deoxy-D-manno-octulosonic acid transferase III (LPS core biosynthesis)
   CMP-KDO + phospho-heptosyl-phospho-heptosyl-heptosyl-kdo2-lipidA -> CMP + H+ + kdo-phospho-heptosyl-phospho-heptosyl-heptosyl-kdo2-lipidA  (cytosol)

167. rhamnosyltransferase I (LPS core biosynthesis)
   kdo-phospho-heptosyl-phospho-heptosyl-heptosyl-kdo2-lipidA + 4 H+ + dTDP-rhamnose -> inner core oligosaccharide lipid A + dTDP  (cytosol)

168. glucosyltransferase I (LPS core synthesis)
   UDP-glucose + inner core oligosaccharide lipid A -> UDP + 4 H+ + glucosyl-inner core oligosaccharide lipid A  (cytosol)

169. galactosyltransferase I (LPS core synthesis)
   glucosyl-inner core oligosaccharide lipid A + UDP-glucose -> galactosyl-glucosyl-inner core oligosaccharide lipid A + UDP  (cytosol)

170. glucosyltransferase II (LPS core synthesis)
   UDP-glucose + galactosyl-glucosyl-inner core oligosaccharide lipid A -> UDP + glucosyl-galactosyl-glucosyl-inner core oligosaccharide lipid A  (cytosol)

171. glucosyltransferase III (LPS core synthesis)
   glucosyl-galactosyl-glucosyl-inner core oligosaccharide lipid A + UDP-glucose -> UDP + glucosyl-glucosyl-galactosyl-glucosyl-inner core oligosaccharide lipid A  (cytosol)

172. heptosyltransferase IV (LPS core synthesis)
   glucosyl-glucosyl-galactosyl-glucosyl-inner core oligosaccharide lipid A + ADP-L-glycero-D-manno-heptose -> ADP + core oligosaccharide lipid A  (cytosol)

173. Hydrogen sulfide oxidation
   2 O2 + H2S -> Sulfate + H+  (cytosol)

174. Sulfate adenyltransferase
   GTP + Sulfate + H2O + ATP -> GDP + APS + Phosphate + PPi + H+  (cytosol)
   Genes: WP_008622156.1

175. diacylglycerol kinase (n-C18:0), EC 2.7.1.107
   1,2-Diacyl-sn-glycerol dioctadecanoyl + ATP -> ADP + 1,2-dioctadecanoyl-sn-glycerol 3-phosphate  (cytosol)

176. CDP-diacylglycerol synthetase (n-C18:0), EC 2.7.7.41
   1,2-dioctadecanoyl-sn-glycerol 3-phosphate + CTP -> CDP-1,2-dioctadecanoylglycerol + PPi + H+  (cytosol)
   Genes: WP_118146002.1

177. 1,4-alpha-glucan-branching enzyme
   Phosphate + Glycogen -> Glucose-1-phosphate + glycogen(n-1)  (cytosol)

178. riboflavin synthase alpha chain
   5-Amino-6--5-phosphoribitylaminouracil + 4--1-D-Ribitylamino-5-aminouracil -> Phosphate + 2 6-7-Dimethyl-8--1-D-ribityllumazine  (cytosol)

179. 3-oxoacyl-[acyl-carrier-protein] reductase
   NADPH + H+ + 3-oxooctanoyl-acp -> 3-hydroxyoctanoyl-acp + NADP  (cytosol)

180. 3-hydroxyacyl-[acyl-carrier-protein] dehydrase
   3-hydroxyoctanoyl-acp -> H2O + (2E)-Octenoyl-[acp]  (cytosol)

181. 3-oxoacyl-[acyl-carrier-protein] reductase
   NADPH + H+ + Acetoacetyl-ACP -> 3-hydroxybutanoyl-acp + NADP  (cytosol)

182. 3-hydroxyacyl-[acyl-carrier-protein] dehydrase
   3-hydroxybutanoyl-acp -> trans-but-2-enoyl-ACP + H2O  (cytosol)

183. Enoyl-[acyl-carrier protein] reductase [NADPH, B-specific], mitochondrial
   NADPH + H+ + trans-but-2-enoyl-ACP -> NADP + Butyryl-ACP  (cytosol)

184. 3-oxoacyl-[acyl-carrier-protein] reductase
   NADPH + H+ + 3-oxotetradecanoyl-acp -> 3-hydroxytetradecanoyl-acp + NADP  (cytosol)

185. 3-hydroxyacyl-[acyl-carrier-protein] dehydrase
   3-hydroxytetradecanoyl-acp -> H2O + (2E)-Tetradecenoyl-[acp]  (cytosol)

186. 3-oxoacyl-[acyl-carrier-protein] reductase
   NADPH + H+ + 3-oxododecanoyl-acp -> NADP + 3-hydroxydodecanoyl-acp  (cytosol)

187. 3-hydroxyacyl-[acyl-carrier-protein] dehydrase
   3-hydroxydodecanoyl-acp -> H2O + (2E)-Dodecenoyl-[acp]  (cytosol)

188. 3-oxoacyl-[acyl-carrier-protein] reductase
   NADPH + H+ + 3-oxodecanoyl-acp -> NADP + 3-hydroxydecanoyl-acp  (cytosol)

189. 3-hydroxyacyl-[acyl-carrier-protein] dehydrase
   3-hydroxydecanoyl-acp -> H2O + (2E)-Decenoyl-[acp]  (cytosol)

190. biotin-carboxyl-carrier-protein:carbon-dioxide ligase (ADP-forming), EC 6.3.4.14
   H2CO3 + Holo-[carboxylase] + ATP -> Carboxybiotin-carboxyl-carrier protein + ADP + Phosphate + H+  (cytosol)
   Genes: WP_021981253.1 and WP_021981252.1

191. Acetyl-CoA:carbon-dioxide ligase (ADP-forming), EC 6.4.1.2
   Acetyl-CoA + Carboxybiotin-carboxyl-carrier protein -> Malonyl-CoA + Holo-[carboxylase]  (cytosol)
   Genes: WP_008622139.1 and WP_008622139.1

192. quinone reductase, EC 1.6.5.2, 1.6.5.3
   2-Demethylmenaquinone 8 + NADH + H+ -> NAD + 2-Demethylmenaquinol 8  (cytosol)
   Genes: WP_118147606.1

193. fumarate reductase, EC 1.3.99.1
   Fumarate + 2-Demethylmenaquinol 8 -> Succinate + 2-Demethylmenaquinone 8  (cytosol)

Genes: WP_008616794.1, WP_008621774.1, WP_118146955.1, WP_021979904.1, WP_118146735.1, WP_005868751.1, WP_008621612.1, WP_008771331.1, WP_005868746.1, WP_004293558.1, WP_009316564.1, WP_021981057.1, WP_118145736.1, WP_008621942.1, WP_118146066.1, WP_118146459.1, WP_118146663.1, WP_021981058.1, WP_118145700.1, WP_118146754.1, WP_008622156.1, WP_118146988.1, WP_118146002.1, WP_118146662.1, WP_118147634.1, WP_118147236.1, WP_118146143.1, WP_118147736.1, WP_118146788.1, WP_118147563.1, WP_118147668.1, WP_118146660.1, WP_118147737.1, WP_118146952.1, WP_118145572.1, WP_021979815.1, WP_008619865.1, WP_008621132.1, WP_118146805.1, WP_118145724.1, WP_021979430.1, WP_118147644.1, WP_021981253.1, WP_021981252.1, WP_118147606.1, WP_008621244.1, WP_008618393.1, WP_005809183.1, WP_008618822.1, WP_008621344.1, WP_118146051.1, WP_118146648.1, WP_008622139.1, WP_118147694.1, WP_008623167.1, WP_118146759.1, WP_008618831.1, WP_021979431.1, WP_008623093.1, WP_118147800.1, WP_118147780.1, WP_118147678.1, WP_008623169.1, WP_118147496.1, WP_118146776.1, WP_008620767.1, WP_118147344.1, WP_021980206.1, WP_008623133.1, WP_008621003.1, WP_008623109.1, WP_008623112.1, WP_008622439.1, WP_008623183.1, WP_008623118.1, WP_008616761.1, WP_008616766.1, WP_008623099.1, WP_008622438.1, WP_118147254.1, WP_008623125.1, WP_008622359.1, WP_008616762.1, WP_008623131.1, WP_008623145.1, WP_008622437.1, WP_008623143.1, WP_021980624.1, WP_008618839.1, WP_118145897.1, WP_008623122.1, WP_021979961.1, WP_008620769.1, WP_008623135.1, WP_008623120.1, WP_118145768.1, WP_008623108.1, WP_008617318.1, WP_008623141.1, WP_118146968.1, WP_008621659.1, WP_021981033.1, WP_008623126.1, WP_008617073.1, WP_008628166.1, WP_118146250.1, WP_039865402.1, WP_008623116.1, WP_008620765.1, WP_008623101.1, WP_008623148.1, WP_118145645.1, WP_008618178.1, WP_008623110.1, WP_009392353.1, WP_008623094.1, WP_118146765.1, WP_008630214.1, WP_008621660.1, WP_008628177.1, WP_008622268.1, WP_008623097.1, WP_008623129.1, WP_118146608.1, WP_008623124.1, WP_008621002.1, WP_008623121.1, WP_118147222.1, WP_008620676.1, WP_008623172.1, WP_021980534.1, WP_118147160.1, WP_118147025.1, WP_008623059.1, WP_118147598.1, WP_118147348.1, WP_118146825.1, WP_118146887.1, WP_008621740.1, WP_118146598.1, WP_021980854.1, WP_008629039.1, WP_118147704.1, WP_118146618.1, WP_008622099.1, WP_008630196.1, WP_021979929.1, WP_021980817.1, WP_118145566.1, WP_118146280.1, WP_118147111.1, WP_021980642.1, WP_008619867.1, WP_118147101.1, WP_118146769.1